A KEGG organism pathway
Organism: Paenarthrobacter sp. YJN-D (Prokaryotes > Bacteria > Actinomycetota > Paenarthrobacter)
Projected from a reference pathway through KEGG orthologs, so not all of it need apply to this organism.
Only part of this genome's gene assignments is listed here.

## Genes
ligA (HMI60_10950): (GenBank) NAD-dependent DNA ligase LigA [K01972; EC 6.5.1.2]
polA (HMI60_02740): (GenBank) DNA polymerase I [K02335; EC 2.7.7.7]
pcrA (HMI60_09060): (GenBank) DNA helicase PcrA [K03657; EC 5.6.2.4]
HMI60_13245: ATP-dependent DNA helicase UvrD2 [K03657; EC 5.6.2.4]
HMI60_13260: ATP-dependent helicase [K03657; EC 5.6.2.4]
uvrB (HMI60_02770): excinuclease ABC subunit B [K03702]
uvrC (HMI60_02830): excinuclease ABC subunit C [K03703]
mfd (HMI60_10620): (GenBank) transcription-repair coupling factor [K03723; EC 5.6.2.4]
HMI60_08830: DEAD/DEAH box helicase [K10843; EC 5.6.2.4]

The pathway described above: Nucleotide excision repair - Paenarthrobacter sp. YJN-D
KEGG pathway payn03420
Class: Genetic Information Processing > Replication and repair

Nucleotide excision repair (NER) is a mechanism to recognize and repair bulky DNA damage caused by compounds, environmental carcinogens, and exposure to UV-light. In humans hereditary defects in the NER pathway are linked to at least three diseases: xeroderma pigmentosum (XP), Cockayne syndrome (CS), and trichothiodystrophy (TTD). The repair of damaged DNA involves at least 30 polypeptides within two different sub-pathways of NER known as transcription-coupled repair (TCR-NER) and global genome repair (GGR-NER). TCR refers to the expedited repair of lesions located in the actively transcribed strand of genes by RNA polymerase II (RNAP II). In GGR-NER the first step of damage recognition involves XPC-hHR23B complex together with XPE complex (in prokaryotes, uvrAB complex). The following steps of GGR-NER and TCR-NER are similar.
